Glutamate metabolism in Campylobacter coli 84 2
Subsystem of AGORA2 Campylobacter coli 84 2, a genome-scale metabolic model of Campylobacter coli 84 2, version 2.01. It holds 10 reactions and 12 genes.

1. D-Glutamate hydro-lyase (cyclizing)
   D-Glutamate <=> 5-Oxo-D-proline + H2O  (cytosol)
   Genes: CCO12_RS04260

2. glutamate racemase, EC 5.1.1.3
   D-Glutamate <=> L-glutamate  (cytosol)
   Genes: 887287.3.48.peg
   MetaNetX MNXR31606

3. L-Alanine Transaminase, EC 2.6.1.2
   2-Oxoglutarate + L-alanine <=> L-glutamate + Pyruvate  (cytosol)
   Rhea 19456; KEGG R00258; MetaNetX MNXR95698

4. ATP:L-glutamate 1-phosphotransferase
   ATP + L-glutamate + H+ <=> ADP + L-Glutamyl 1-phosphate  (cytosol)
   Genes: WP_002800023.1 or CCO12_RS02340

5. Glutamine Synthetase, EC 6.3.1.2
   ATP + L-glutamate + Ammonium => ADP + L-glutamine + H+ + phosphate  (cytosol)
   Genes: 887287.3.959_18.peg
   Rhea 16172; KEGG R00253; MetaNetX MNXR100024

6. L-Glutamate:NADP+ oxidoreductase (transaminating), EC 1.4.1.13
   2 L-glutamate + NADP+ <=> 2-Oxoglutarate + L-glutamine + H+ + NADPH  (cytosol)
   Genes: CCO12_RS03255 and CCO12_RS03250
   MetaNetX MNXR31609

7. glutamate synthase (NADH2), EC 1.4.1.13
   2-Oxoglutarate + L-glutamine + H+ + NADH => 2 L-glutamate + NAD+  (cytosol)
   Genes: 887287.3.1025_1.peg or 887287.3.1026_2.peg
   MetaNetX MNXR31608

8. Glutamate Decarboxylase, EC 4.1.1.15
   L-glutamate + H+ => 4-Aminobutanoate + CO2  (cytosol)
   Genes: CCO12_RS01335 or speA
   Rhea 17788; KEGG R00261; MetaNetX MNXR95942

9. 1-pyrroline-5-carboxylate dehydrogenase, EC 1.5.1.12
   1-Pyrroline-5-carboxylate + 2 H2O + NAD+ => L-glutamate + H+ + NADH  (cytosol)
   Genes: CCO12_RS04025
   MetaNetX MNXR69619

10. 1-pyrroline-5-carboxylate dehydrogenase, EC 1.5.1.12
   L-Glutamate 5-semialdehyde + H2O + NAD+ => L-glutamate + 2 H+ + NADH  (cytosol)
   Genes: CCO12_RS04025
   MetaNetX MNXR32297